GCF_002393265.1 (allons42/eBiota): NAD Metabolism
Organism: an organism or community that the file does not name
4 reactions and 3 genes.
The model file names no subsystems; reactions are grouped by the subsystem or pathway that their identifiers have in BiGG, VMH, KEGG or MetaCyc, so a group may be only a fragment of its pathway.

1. Nicotinamide ribonucleotide phosphohydrolase, EC 3.1.3.5
   H2O + NMN -> Phosphate + N Ribosylnicotinamide C11H15N2O5  (cytosol)
   Genes: WP_096742250.1

2. Purine nucleoside phosphorylase, EC 2.4.2.1
   Phosphate + N Ribosylnicotinamide C11H15N2O5 <-> H+ + Nicotinamide + Alpha-D-Ribose 1-phosphate  (cytosol)
   Genes: WP_005226849.1 or WP_005226852.1

3. Nicotinate D-ribonucleotide synthase (ATP), EC 2.7.1.173
   ATP + Nicotinate D-ribonucleoside -> ADP + H+ + Nicotinate D-ribonucleotide  (cytosol)
   Genes: WP_096742250.1

4. 5'-nucleotidase, EC 3.1.3.5
   H2O + Nicotinate D-ribonucleotide -> Phosphate + Nicotinate D-ribonucleoside  (cytosol)

Genes: WP_096742250.1, WP_005226849.1, WP_005226852.1